filtered-Reactions.tbl (DriesClose/Validation-PaRMMoSaHN): L-lysine biosynthesis III
Organism: an organism or community that the file does not name
6 reactions and 5 genes.

1. ATP:L-aspartate 4-phosphotransferase (rxn00337_c0), EC 2.7.2.4
   ATP + L-Aspartate <-> ADP + 4-Phospho-L-aspartate  (cytosol)
   Genes: NOEMGP_10365

2. L-Aspartate-4-semialdehyde:NADP+ oxidoreductase (phosphorylating) (rxn01643_c0), EC 1.2.1.11
   Phosphate + NADP + L-Aspartate4-semialdehyde <-> H+ + NADPH + 4-Phospho-L-aspartate  (cytosol)
   Genes: NOEMGP_01445

3. L-Aspartate-4-semialdehyde hydro-lyase (adding pyruvate and cyclizing) (rxn01644_c0), EC 4.3.3.7, 4.2.1.52
   Pyruvate + L-Aspartate4-semialdehyde -> H+ + H2O + (2S,4S)-4-Hydroxy-2,3,4,5-tetrahydrodipicolinate  (cytosol)
   Genes: NOEMGP_04640

4. 2,3,4,5-Tetrahydrodipicolinate:NAD+ oxidoreductase (rxn02928_c0), EC 1.17.1.8, 1.3.1.26
   H+ + NADH + (2S,4S)-4-Hydroxy-2,3,4,5-tetrahydrodipicolinate -> H2O + NAD + tetrahydrodipicolinate  (cytosol)
   Genes: NOEMGP_04635

5. 2,3,4,5-Tetrahydrodipicolinate:NADP+ oxidoreductase (rxn02929_c0), EC 1.17.1.8, 1.3.1.26
   H+ + NADPH + (2S,4S)-4-Hydroxy-2,3,4,5-tetrahydrodipicolinate -> H2O + NADP + tetrahydrodipicolinate  (cytosol)
   Genes: NOEMGP_04635

6. meso-2,6-diaminoheptanedioate:NADP+ oxidoreductase (deaminating) (rxn01991_c0), EC 1.4.1.16
   H2O + NADP + meso-2,6-Diaminopimelate <-> H+ + NH3 + NADPH + L-2-Amino-6-oxopimelate  (cytosol)
   Genes: NOEMGP_04930

Genes: NOEMGP_10365, NOEMGP_01445, NOEMGP_04640, NOEMGP_04930, NOEMGP_04635